A KEGG organism pathway
Organism: Bacillus subtilis PY79 (Prokaryotes > Bacteria > Bacilli > Bacillus)
Projected from a reference pathway through KEGG orthologs, so not all of it need apply to this organism.
Only part of this genome's gene assignments is listed here.

Reaction sequence 1
1. Acetyl-CoA <=> Acetyl phosphate. Acetyl-CoA + Orthophosphate <=> CoA + Acetyl phosphate (R00230, EC 2.3.1.8). Catalysed by phosphate acetyltransferase: U712_18980.
2. Acetyl phosphate <=> Acetate. ATP + Acetate <=> ADP + Acetyl phosphate (R00315, EC 2.7.2.1). Catalysed by acetate kinase: U712_14615.

Reaction sequence 2 (genes listed for only part of it)
1. Acetyl-CoA => Pyruvate. Reaction R01196 or R10866.
2. Pyruvate => Phosphoenolpyruvate. Reaction R00199 or R00206.
3. Phosphoenolpyruvate => Oxaloacetate. Reaction R00345.
- Alternative to steps 2-3: Pyruvate => Oxaloacetate. ATP + Pyruvate + HCO3- <=> ADP + Orthophosphate + Oxaloacetate (R00344, EC 6.4.1.1). Catalysed by pyruvate carboxylase: U712_07825.
4. Oxaloacetate => (S)-Malate. (S)-Malate + NAD+ <=> Oxaloacetate + NADH + H+ (R00342, EC 1.1.1.37). Catalysed by malate dehydrogenase: U712_14415.
5. (S)-Malate <=> Fumarate. (S)-Malate <=> Fumarate + H2O (R01082, EC 4.2.1.2). Catalysed by fumarate hydratase, class II: U712_16510.
6. Fumarate <=> Succinate. Quinone + Succinate <=> Hydroquinone + Fumarate (R02164, EC 1.3.5.1). Catalysed by succinate dehydrogenase flavoprotein subunit: U712_14050; succinate dehydrogenase iron-sulfur subunit: U712_14045.
7. Succinate => Succinyl-CoA. ATP + Succinate + CoA <=> ADP + Orthophosphate + Succinyl-CoA (R00405, EC 6.2.1.5). Catalysed by succinyl-CoA synthetase alpha subunit: U712_08460; succinyl-CoA synthetase beta subunit: U712_08455.
8. Succinyl-CoA => 2-Oxoglutarate. Reaction R01197.
9. 2-Oxoglutarate => Isocitrate. Isocitrate + NADP+ <=> 2-Oxoglutarate + CO2 + NADPH + H+ (R00267, EC 1.1.1.42). Catalysed by isocitrate dehydrogenase: U712_14420.
10. Isocitrate => cis-Aconitate. Isocitrate <=> cis-Aconitate + H2O (R01900, EC 4.2.1.3). Catalysed by aconitate hydratase: U712_09470.
11. cis-Aconitate => Citrate. Citrate <=> cis-Aconitate + H2O (R01325, EC 4.2.1.3). Catalysed by aconitate hydratase: U712_09470.
12. Citrate => (3S)-Citryl-CoA. Reaction R01322.
13. (3S)-Citryl-CoA => Oxaloacetate + Acetyl-CoA. Reaction R00354.

Further reactions
- Acetyl-CoA => Malonyl-CoA. ATP + Acetyl-CoA + HCO3- <=> ADP + Orthophosphate + Malonyl-CoA (R00742, EC 6.4.1.2). Catalysed by acetyl-CoA carboxylase, biotin carboxylase subunit: U712_09610, U712_11880; acetyl-CoA carboxylase carboxyl transferase subunit alpha: U712_14465; acetyl-CoA carboxylase carboxyl transferase subunit beta: U712_14470; acetyl-CoA carboxylase biotin carboxyl carrier protein: U712_09605, U712_11885.
- (S)-Methylmalonyl-CoA => (R)-Methylmalonyl-CoA. (R)-Methylmalonyl-CoA <=> (S)-Methylmalonyl-CoA (R02765, EC 5.1.99.1). Catalysed by methylmalonyl-CoA/ethylmalonyl-CoA epimerase: U712_11660.
- Acetoacetyl-CoA => Acetyl-CoA. 2 Acetyl-CoA <=> CoA + Acetoacetyl-CoA (R00238, EC 2.3.1.9). Catalysed by acetyl-CoA C-acetyltransferase: U712_05285, U712_11780.
- 10-Formyltetrahydrofolate => 5,10-Methenyltetrahydrofolate. 5,10-Methenyltetrahydrofolate + H2O <=> 10-Formyltetrahydrofolate + H+ (R01655, EC 3.5.4.9). Catalysed by methylenetetrahydrofolate dehydrogenase (NADP+) / methenyltetrahydrofolate cyclohydrolase: U712_11865.
- 5,10-Methenyltetrahydrofolate => 5,10-Methylenetetrahydrofolate. 5,10-Methylenetetrahydrofolate + NADP+ <=> 5,10-Methenyltetrahydrofolate + NADPH (R01220, EC 1.5.1.5). Catalysed by methylenetetrahydrofolate dehydrogenase (NADP+) / methenyltetrahydrofolate cyclohydrolase: U712_11865.
- Acetate => Acetyl-CoA. ATP + Acetate + CoA <=> AMP + Diphosphate + Acetyl-CoA (R00235, EC 6.2.1.1). Catalysed by acetyl-CoA synthetase: U712_14670, U712_14740.

This pathway is Carbon fixation pathways in prokaryotes - Bacillus subtilis PY79.
KEGG pathway bsp00720
Class: Metabolism > Energy metabolism

Carbon fixation is an important pathway for autotrophs living in various environments. Plants and cyanobacteria fix CO2 as organic compounds using solar energy mainly by the reductive pentose phosphate cycle (also called Calvin cycle, Calvin-Benson cycle, or Calvin-Benson-Bassham cycle). There are, at least, five additional carbon fixation pathways known to exist in autotrophic bacteria and archaea, which differ in reducing compounds, energy source, and oxygen sensitivity of enzymes. (i) The reductive citric acid cycle (Arnon-Buchanan cycle) is found in microaerophiles and anaerobes, such as green sulfur bacteria. In one complete turn of this cycle, four molecules of CO2 are fixed by the enzymes that are sensitive to oxygen, resulting in the production of one molecule of oxaloacetate, which is itself an intermediate of the cycle. (ii) The reductive acetyl-CoA pathway (Wood-Ljungdahl pathway) is found in strictly anaerobic bacteria and archaea (Proteobacteria, Planctomycetes, Spirochaetes, and Euryarchaeota), some of which are methane-forming. A bifunctional enzyme, carbon monoxide dehydrogenase/acetyl-CoA synthase, catalyzes the reactions from CO2 to CO and from CO2 to a methyl group, and then to generate acetyl-CoA. (iii) The 3-hydroxypropionate bicycle is found in some green non-sulphur bacteria of the family Chloroflexaceae. In one complete turn of this bicycle, three molecules of bicarbonate are converted into one molecule of pyruvate. In addition, this bicycle provides the secondary benefit of useful intermediates for biosynthesis: acetyl-CoA, glyoxylate, and succinyl-CoA. (iv) The hydroxypropionate-hydroxybutyrate cycle is found in aerobic Crenarchaeota, Acidianus, Metallosphaera, and Sulfolobales. Some of the intermediates and the carboxylation reactions are the same as in the 3-hydroxypropionate bicycle. One complete turn of this cycle generates two molecules of acetyl-CoA, one of which is reutilized in the the cycle and the other is removed for cell material biosynthesis. (v) The dicarboxylate-hydroxybutyrate cycle was named after its intermediates: succinate (a kind of dicarboxylate) and hydroxybutyrate. This cycle has been found only in Ignicoccus hospitals, a strictly anaerobic hyperthermophilic archaea. Recent genome study suggests that this cycle may exist in Desulfurococcales (to which Ignicoccus belongs) and Thermoproteales (a taxon close to the origin of archaea). The first half of the cycle, from acetyl-CoA to succinate-CoA, corresponds to the reductive citric acid cycle and the latter half of the cycle, from succinate-CoA to two molecules of acetyl-CoA, corresponds to the hydroxypropionate-hydroxybutyrate cycle.

Modules complete in this genome
- Phosphate acetyltransferase-acetate kinase pathway, acetyl-CoA => acetate (M00579)
